filtered-Reactions.tbl (DriesClose/Validation-PaRMMoSaHN): L-arabinose degradation I
Organism: an organism or community that the file does not name
4 reactions and 2 genes.

1. L-Arabinose aldose-ketose-isomerase, EC 5.3.1.4
   L-Arabinose <=> L-Ribulose  (cytosol)
   Genes: MAHDIM_08155

2. L-Arabinose aldose-ketose-isomerase, EC 5.3.1.4
   beta-L-Arabinose <=> L-Ribulose  (cytosol)
   Genes: MAHDIM_08155

3. L-Arabinose aldose-ketose-isomerase, EC 5.3.1.4
   alpha-L-Arabinose <=> L-Ribulose  (cytosol)
   Genes: MAHDIM_08155

4. L-ribulose-5-phosphate 4-epimerase, EC 5.1.3.4
   L-ribulose-5-phosphate <=> D-Xylulose5-phosphate  (cytosol)
   Genes: MAHDIM_08160